Shewanella_frigidimarina_NCIMB_400_SEED_model (yw595/SEED): Branched-Chain Amino Acid Biosynthesis
Organism: Shewanella frigidimarina NCIMB 400
16 reactions and 13 genes.

- H2O + NAD + L-Isoleucine ⇌ NADH + NH3 + H+ + 3MOP in the cytosol. L-Isoleucine:NAD+ oxidoreductase(deaminating) (EC 1.4.1.9), encoded by peg.2193.
- L-Threonine → NH3 + 2-Oxobutyrate in the cytosol. L-threonine ammonia-lyase (EC 4.3.1.19), encoded by peg.407.
- 2-Oxobutyrate + 2-Hydroxyethyl-ThPP ⇌ TPP + 2-Aceto-2-hydroxybutanoate in the cytosol. (S)-2-Aceto-2-hydroxybutanoate pyruvate-lyase (carboxylating) (EC 2.2.1.6), encoded by (peg.1570 and peg.1571) or (peg.404 and peg.405).
- Pyruvate + TPP + H+ → CO2 + 2-Hydroxyethyl-ThPP in the cytosol. pyruvate:thiamin diphosphate acetaldehydetransferase (EC 1.2.4.1), encoded by (peg.1570 and peg.1571) or (peg.3599) or (peg.404 and peg.405).
- TPP + ALCTT ⇌ Pyruvate + 2-Hydroxyethyl-ThPP in the cytosol. 2-Acetolactate pyruvate-lyase (carboxylating) (EC 2.2.1.6), encoded by (peg.1570 and peg.1571) or (peg.404 and peg.405).
- 2-Aceto-2-hydroxybutanoate ⇌ (R)-3-Hydroxy-3-methyl-2-oxopentanoate in the cytosol. (S)-2-Aceto-2-hydroxybutanoate:NADP+ oxidoreductase (isomerizing) (EC 1.1.1.86), encoded by peg.403.
- NADP + 2,3-Dihydroxy-3-methylvalerate ⇌ NADPH + H+ + (R)-3-Hydroxy-3-methyl-2-oxopentanoate in the cytosol. (R)-2,3-Dihydroxy-3-methylpentanoate:NADP+ oxidoreductase (EC 1.1.1.86), encoded by peg.403.
- NADP + 2,3-Dihydroxy-isovalerate ⇌ NADPH + H+ + 2-Oxo-3-hydroxyisovalerate in the cytosol. (R)-2,3-Dihydroxy-3-methylbutanoate:NADP+ oxidoreductase (EC 1.1.1.86), encoded by peg.403.
- ALCTT ⇌ 2-Oxo-3-hydroxyisovalerate in the cytosol. 2-Acetolactate methylmutase (EC 5.4.99.3), encoded by peg.403.
- 2,3-Dihydroxy-isovalerate → H2O + 3-Methyl-2-oxobutanoate in the cytosol. 2,3-Dihydroxy-3-methylbutanoate hydro-lyase (EC 4.2.1.9), encoded by peg.406.
- H2O + Acetyl-CoA + 3-Methyl-2-oxobutanoate → CoA + H+ + 2-Isopropylmalate in the cytosol. 3-Carboxy-3-hydroxy-4-methylpentanoate 3-methyl-2-oxobutanoate-lyase (EC 4.1.3.12), encoded by peg.3638.
- 2-Isopropylmalate ⇌ H2O + 2-Isopropylmaleate in the cytosol. 2-Isopropylmalate hydro-lyase (EC 4.2.1.33), encoded by peg.3635 and peg.3636.
- 3-Isopropylmalate ⇌ H2O + 2-Isopropylmaleate in the cytosol. 3-Isopropylmalate hydro-lyase (EC 4.2.1.33), encoded by peg.3635 and peg.3636.
- H2O + NAD + L-Valine ⇌ NADH + NH3 + H+ + 3-Methyl-2-oxobutanoate in the cytosol. L-Valine:NAD+ oxidoreductase(deaminating) (EC 1.4.1.9), encoded by peg.2193.
- 2,3-Dihydroxy-3-methylvalerate → H2O + 3MOP in the cytosol. (R)-2,3-Dihydroxy-3-methylpentanoate hydro-lyase (EC 4.2.1.9), encoded by peg.406.
- NAD + 3-Isopropylmalate ⇌ NADH + H+ + 2-isopropyl-3-oxosuccinate in the cytosol. 3-Isopropylmalate:NAD+ oxidoreductase (EC 1.1.1.85), encoded by peg.3637.